1689.18 (emmamglass/Bacterial_Pathogens_GENRE_Database): Chlorocyclohexane and chlorobenzene degradation
Organism: Bifidobacterium dentium
6 reactions and 3 genes.
The model file names no subsystems; reactions are grouped by the subsystem or pathway that their identifiers have in BiGG, VMH, KEGG or MetaCyc, so a group may be only a fragment of its pathway.
Gene identifiers with a prefix, such as llu:AKJ09_01258, appear to be sequence matches in KEGG and can belong to other species.

1. 4-carboxymethylenebut-2-en-4-olide lactonohydrolase (rxn38509_c), EC 3.1.1.45
   trans-4-Carboxymethylenebut-2-en-4-olide + H2O ⇌ Maleylacetate + H+  (cytosol)
   Genes: llu:AKJ09_01258

2. 4-Carboxymethylenebut-2-en-4-olide lactonohydrolase (rxn38059_c), EC 3.1.1.45
   4-Carboxymethylenebut-2-en-4-olide + H2O ⇌ H+ + Maleylacetate  (cytosol)
   Genes: llu:AKJ09_01258

3. 4-carboxymethylenebut-2-en-4-olide lactonohydrolase (rxn04650_c), EC 3.1.1.45
   2,5-Dichloro-carboxymethylenebut-2-en-4-olide + H2O → 2,5-Dichloro-4-oxohex-2-enedioate + H+  (cytosol)
   Genes: llu:AKJ09_01258

4. 2,3,5-trichlorodienelactone lactonohydrolase (rxn15998_c), EC 3.1.1.45
   2,3,5-Trichlorodienelactone + H2O → 2,3,5-Trichloromaleylacetate + H+  (cytosol)
   Genes: llu:AKJ09_01258

5. Protoanemonin lactonohydrolase (rxn03800_c), EC 3.1.1.45
   Protoanemonin + H2O ⇌ cis-Acetylacrylate + H+  (cytosol)
   Genes: llu:AKJ09_01258

6. Chloroacetic acid halidohydrolase (rxn03599_c), EC 3.8.1.2, 3.8.1.3
   Chloroacetic acid + H2O ⇌ Cl- + Glycolate + H+  (cytosol)
   Genes: bde:BDP_1099 or bbp:BBPR_0627